palmitate biosynthesis II (type II fatty acid synthase) in an organism or community that the file does not name
Subsystem of GCA_002222615.2 (dienerlab/2026_strain_course), a genome-scale metabolic model of an organism or community that the file does not name. It holds 114 reactions and 10 genes.

1. Butanoate:CoA ligase (AMP-forming), EC 6.2.1.2, 6.2.1.3
   ATP + CoA + Butyrate → H+ + AMP + PPi + Butyryl-CoA  (cytosol)
   Genes: CP022412_2_1114 or CP022412_2_421 or CP022412_2_980

2. Palmitate:CoA ligase (AMP-forming), EC 6.2.1.2, 6.2.1.3
   ATP + CoA + Palmitate → H+ + AMP + PPi + Palmitoyl-CoA  (cytosol)
   Genes: CP022412_2_1114 or CP022412_2_421 or CP022412_2_980

3. FACOAL140(ISO), EC 6.2.1.2, 6.2.1.3
   ATP + CoA + fa1 → AMP + PPi + fa1coa  (cytosol)
   Genes: CP022412_2_1114 or CP022412_2_421 or CP022412_2_980

4. FACOAL150(anteiso), EC 6.2.1.2, 6.2.1.3
   ATP + CoA + fa4 → AMP + PPi + fa4coa  (cytosol)
   Genes: CP022412_2_1114 or CP022412_2_421 or CP022412_2_980

5. FACOAL150(ISO), EC 6.2.1.2, 6.2.1.3
   ATP + CoA + fa3 → AMP + PPi + fa3coa  (cytosol)
   Genes: CP022412_2_1114 or CP022412_2_421 or CP022412_2_980

6. FACOAL160(ISO), EC 6.2.1.2, 6.2.1.3
   ATP + CoA + fa6 → AMP + PPi + fa6coa  (cytosol)
   Genes: CP022412_2_1114 or CP022412_2_421 or CP022412_2_980

7. FACOAL170(anteiso), EC 6.2.1.2, 6.2.1.3
   ATP + CoA + fa12 → AMP + PPi + fa12coa  (cytosol)
   Genes: CP022412_2_1114 or CP022412_2_421 or CP022412_2_980

8. FACOAL170(ISO), EC 6.2.1.2, 6.2.1.3
   ATP + CoA + fa11 → AMP + PPi + fa11coa  (cytosol)
   Genes: CP022412_2_1114 or CP022412_2_421 or CP022412_2_980

9. Dodecanoyl-[acyl-carrier protein]:malonyl-CoA C-acyltransferase(decarboxylating, oxoacyl- and enoyl-reducing), EC 2.3.1.85, 2.3.1.86
   H+ + NADH + (2E)-Dodecenoyl-[acp] → NAD + Dodecanoyl-ACP  (cytosol)
   Genes: CP022412_2_1114 or CP022412_2_3154 or CP022412_2_421 or CP022412_2_980

10. dodecanoyl-[acyl-carrier-protein]:malonyl-[acyl-carrier-protein] C-acyltransferase (decarboxylating), EC 2.3.1.85, 2.3.1.86
   H+ + Dodecanoyl-ACP + Malonyl-acyl-carrierprotein- → CO2 + 3-oxotetradecanoyl-acp + ACP  (cytosol)
   Genes: CP022412_2_1114 or CP022412_2_1161 or CP022412_2_2322 or CP022412_2_421 or CP022412_2_848 or CP022412_2_980

11. (3R)-3-Hydroxytetradecanoyl-[acyl-carrier-protein]:NADP+ oxidoreductase, EC 2.3.1.85, 2.3.1.86
   NADP + HMA ⇌ H+ + NADPH + 3-oxotetradecanoyl-acp  (cytosol)
   Genes: CP022412_2_1114 or CP022412_2_421 or CP022412_2_980

12. Dodecanoyl-[acyl-carrier-protein] hydrolase, EC 3.1.2.21
   H2O + Dodecanoyl-ACP → H+ + ACP + ddca  (cytosol)
   Genes: CP022412_2_2307 or CP022412_2_234

13. acyl-coenzyme A ligase, EC 6.2.1.2, 6.2.1.3
   ATP + CoA + ddca → H+ + AMP + PPi + Lauroyl-CoA  (cytosol)
   Genes: CP022412_2_1114 or CP022412_2_421 or CP022412_2_980

14. (3R)-3-Hydroxybutanoyl-[acyl-carrier-protein] hydro-lyase, EC 4.2.1.59
   (R)-3-Hydroxybutanoyl-[acyl-carrier protein] → H2O + But-2-enoyl-[acyl-carrier protein]  (cytosol)
   Genes: CP022412_2_1436

15. Butyryl-[acyl-carrier protein]:malonyl-CoA C-acyltransferase(decarboxylating, oxoacyl- and enoyl-reducing), EC 2.3.1.85, 2.3.1.86
   H+ + NADH + But-2-enoyl-[acyl-carrier protein] → NAD + Butyryl-ACP  (cytosol)
   Genes: CP022412_2_1114 or CP022412_2_3154 or CP022412_2_421 or CP022412_2_980

16. butyryl-[acyl-carrier protein]:malonyl-[acyl-carrier-protein] C-acyltransferase (decarboxylating), EC 2.3.1.85, 2.3.1.86
   H+ + Butyryl-ACP + Malonyl-acyl-carrierprotein- → CO2 + 3-Oxohexanoyl-[acp] + ACP  (cytosol)
   Genes: CP022412_2_1114 or CP022412_2_1161 or CP022412_2_2322 or CP022412_2_421 or CP022412_2_848 or CP022412_2_980

17. (3R)-3-Hydroxyhexanoyl-[acyl-carrier-protein]:NADP+ oxidoreductase, EC 2.3.1.85, 2.3.1.86
   NADP + D-3-Hydroxyhexanoyl-[acp] ⇌ H+ + NADPH + 3-Oxohexanoyl-[acp]  (cytosol)
   Genes: CP022412_2_1114 or CP022412_2_421 or CP022412_2_980

18. 3-hydroxyacyl-[acyl-carrier-protein] dehydratase (n-C4:0), EC 4.2.1.59
   (R)-3-Hydroxyacyl-[acyl-carrier protein] ⇌ H2O + But-2-enoyl-[acyl-carrier protein]  (cytosol)
   Genes: CP022412_2_1436

19. (3R)-3-Hydroxybutanoyl-[acyl-carrier-protein] hydro-lyase, EC 2.3.1.85, 2.3.1.86
   D-3-Hydroxyhexanoyl-[acp] ⇌ H2O + (2E)-Hexenoyl-[acp]  (cytosol)
   Genes: CP022412_2_1114 or CP022412_2_1436 or CP022412_2_421 or CP022412_2_980

20. Hexanoyl-[acyl-carrier protein]:malonyl-CoA C-acyltransferase(decarboxylating, oxoacyl- and enoyl-reducing), EC 2.3.1.85, 2.3.1.86
   H+ + NADH + (2E)-Hexenoyl-[acp] → NAD + Hexanoyl-ACP  (cytosol)
   Genes: CP022412_2_1114 or CP022412_2_3154 or CP022412_2_421 or CP022412_2_980

21. hexanoyl-[acyl-carrier protein]:malonyl-[acyl-carrier-protein] C-acyltransferase (decarboxylating), EC 2.3.1.85, 2.3.1.86
   H+ + Hexanoyl-ACP + Malonyl-acyl-carrierprotein- → CO2 + 3-oxooctanoyl-acp + ACP  (cytosol)
   Genes: CP022412_2_1114 or CP022412_2_1161 or CP022412_2_2322 or CP022412_2_421 or CP022412_2_848 or CP022412_2_980

22. (3R)-3-Hydroxyoctanoyl-[acyl-carrier-protein]:NADP+ oxidoreductase, EC 2.3.1.85, 2.3.1.86
   NADP + (R)-3-Hydroxyoctanoyl-[acyl-carrier protein] ⇌ H+ + NADPH + 3-oxooctanoyl-acp  (cytosol)
   Genes: CP022412_2_1114 or CP022412_2_421 or CP022412_2_980

23. (3R)-3-Hydroxypalmitoyl-[acyl-carrier-protein] hydro-lyase, EC 2.3.1.85, 2.3.1.86
   R-3-hydroxypalmitoyl-acyl-carrierprotein- ⇌ H2O + (2E)-Hexadecenoyl-[acp]  (cytosol)
   Genes: CP022412_2_1114 or CP022412_2_1436 or CP022412_2_421 or CP022412_2_980

24. Hexadecanoyl-[acyl-carrier protein]:malonyl-CoA C-acyltransferase(decarboxylating, oxoacyl- and enoyl-reducing), EC 2.3.1.85, 2.3.1.86
   H+ + NADH + (2E)-Hexadecenoyl-[acp] → NAD + hexadecanoyl-acp  (cytosol)
   Genes: CP022412_2_1114 or CP022412_2_3154 or CP022412_2_421 or CP022412_2_980

25. trans hexadecenoyl-[acp] reductase, EC 1.3.1.9
   H+ + NADH + (2E)-Hexadecenoyl-[acp] → NAD + Palmitoyl-ACP  (cytosol)
   Genes: CP022412_2_3154

26. 3-oxoacyl-[acyl-carrier-protein] synthase (n-C18:0), EC 2.3.1.179, 2.3.1.41
   H+ + Malonyl-acyl-carrierprotein- + Palmitoyl-ACP → CO2 + ACP + 3-Oxooctadecanoyl-[acyl-carrier protein]  (cytosol)
   Genes: CP022412_2_848

27. 3-oxoacyl-[acyl-carrier-protein] reductase (n-C18:0), EC 1.1.1.100
   H+ + NADPH + 3-Oxooctadecanoyl-[acyl-carrier protein] ⇌ NADP + R-3-Hydroxyoctadecanoyl-acyl-carrierprotein-  (cytosol)

28. 3-hydroxyacyl-[acyl-carrier-protein] dehydratase (n-C18:0), EC 4.2.1.59
   R-3-Hydroxyoctadecanoyl-acyl-carrierprotein- → H2O + trans-octadec-2-enoyl-[acyl-carrier protein]  (cytosol)
   Genes: CP022412_2_1436

29. (3R)-3-Hydroxybutanoyl-[acyl-carrier-protein] hydro-lyase, EC 2.3.1.85, 2.3.1.86
   (R)-3-Hydroxyoctanoyl-[acyl-carrier protein] → H2O + (2E)-Octenoyl-[acp]  (cytosol)
   Genes: CP022412_2_1114 or CP022412_2_1436 or CP022412_2_421 or CP022412_2_980

30. Octanoyl-[acyl-carrier protein]:malonyl-CoA C-acyltransferase(decarboxylating, oxoacyl- and enoyl-reducing), EC 2.3.1.85, 2.3.1.86
   H+ + NADH + (2E)-Octenoyl-[acp] → NAD + Octanoyl-ACP  (cytosol)
   Genes: CP022412_2_1114 or CP022412_2_3154 or CP022412_2_421 or CP022412_2_980

31. Octanoyl-[acyl-carrier protein]:malonyl-[acyl-carrier-protein] C-acyltransferase (decarboxylating), EC 2.3.1.85, 2.3.1.86
   H+ + Octanoyl-ACP + Malonyl-acyl-carrierprotein- → CO2 + 3-oxodecanoyl-acp + ACP  (cytosol)
   Genes: CP022412_2_1114 or CP022412_2_1161 or CP022412_2_2322 or CP022412_2_421 or CP022412_2_848 or CP022412_2_980

32. (3R)-3-Hydroxydecanoyl-[acyl-carrier-protein]:NADP+ oxidoreductase, EC 2.3.1.85, 2.3.1.86
   H+ + NADPH + 3-oxodecanoyl-acp → NADP + (R)-3-Hydroxydecanoyl-[acyl-carrier protein]  (cytosol)
   Genes: CP022412_2_1114 or CP022412_2_421 or CP022412_2_980

33. (3R)-3-Hydroxybutanoyl-[acyl-carrier-protein] hydro-lyase, EC 2.3.1.85, 2.3.1.86
   (R)-3-Hydroxydecanoyl-[acyl-carrier protein] ⇌ H2O + (2E)-Decenoyl-[acp]  (cytosol)
   Genes: CP022412_2_1114 or CP022412_2_1436 or CP022412_2_421 or CP022412_2_980

34. Decanoyl-[acyl-carrier protein]:malonyl-CoA C-acyltransferase(decarboxylating, oxoacyl- and enoyl-reducing), EC 2.3.1.85, 2.3.1.86
   H+ + NADH + (2E)-Decenoyl-[acp] → NAD + Decanoyl-ACP  (cytosol)
   Genes: CP022412_2_1114 or CP022412_2_3154 or CP022412_2_421 or CP022412_2_980

35. Decanoyl-[acyl-carrier protein]:malonyl-[acyl-carrier-protein] C-acyltransferase (decarboxylating), EC 2.3.1.85, 2.3.1.86
   H+ + Decanoyl-ACP + Malonyl-acyl-carrierprotein- → CO2 + 3-oxododecanoyl-acp + ACP  (cytosol)
   Genes: CP022412_2_1114 or CP022412_2_1161 or CP022412_2_2322 or CP022412_2_421 or CP022412_2_848 or CP022412_2_980

36. (3R)-3-Hydroxydodecanoyl-[acyl-carrier-protein]:NADP+ oxidoreductase, EC 2.3.1.85, 2.3.1.86
   NADP + D-3-Hydroxydodecanoyl-[acp] ⇌ H+ + NADPH + 3-oxododecanoyl-acp  (cytosol)
   Genes: CP022412_2_1114 or CP022412_2_421 or CP022412_2_980

37. fatty-acyl-ACP hydrolase, EC 3.1.2.14
   H2O + Decanoyl-ACP → H+ + ACP + Decanoate  (cytosol)

38. fatty-acid--CoA ligase (decanoate), peroxisomal, EC 6.2.1.2, 6.2.1.3
   ATP + CoA + Decanoate → H+ + AMP + PPi + Decanoyl-CoA  (cytosol)
   Genes: CP022412_2_1114 or CP022412_2_421 or CP022412_2_980

39. fatty-acyl-ACP hydrolase, EC 3.1.2.14
   H2O + Octanoyl-ACP → H+ + ACP + octanoate  (cytosol)

40. octanoyl-CoA ligase, EC 6.2.1.2, 6.2.1.3
   ATP + CoA + octanoate → H+ + AMP + PPi + Octanoyl-CoA  (cytosol)
   Genes: CP022412_2_1114 or CP022412_2_421 or CP022412_2_980

41. (3R)-3-Hydroxypalmitoyl-[acyl-carrier-protein] hydro-lyase, EC 2.3.1.85, 2.3.1.86
   HMA ⇌ H2O + (2E)-Tetradecenoyl-[acp]  (cytosol)
   Genes: CP022412_2_1114 or CP022412_2_1436 or CP022412_2_421 or CP022412_2_980

42. Tetradecanoyl-[acyl-carrier protein]:malonyl-CoA C-acyltransferase(decarboxylating, oxoacyl- and enoyl-reducing), EC 2.3.1.85, 2.3.1.86
   H+ + NADH + (2E)-Tetradecenoyl-[acp] → NAD + Myristoyl-ACP  (cytosol)
   Genes: CP022412_2_1114 or CP022412_2_3154 or CP022412_2_421 or CP022412_2_980

43. Tetradecanoyl-[acyl-carrier protein]:malonyl-[acyl-carrier-protein] C-acyltransferase (decarboxylating), EC 2.3.1.85, 2.3.1.86
   H+ + Myristoyl-ACP + Malonyl-acyl-carrierprotein- → CO2 + 3-oxohexadecanoyl-acp + ACP  (cytosol)
   Genes: CP022412_2_1114 or CP022412_2_1161 or CP022412_2_2322 or CP022412_2_421 or CP022412_2_848 or CP022412_2_980

44. (3R)-3-Hydroxypalmitoyl-[acyl-carrier-protein]:NADP+ oxidoreductase, EC 2.3.1.85, 2.3.1.86
   NADP + R-3-hydroxypalmitoyl-acyl-carrierprotein- ⇌ H+ + NADPH + 3-oxohexadecanoyl-acp  (cytosol)
   Genes: CP022412_2_1114 or CP022412_2_421 or CP022412_2_980

45. fatty-acyl-ACP hydrolase, EC 3.1.2.14
   H2O + Myristoyl-ACP → H+ + ACP + Myristic acid  (cytosol)

46. acyl-coenzyme A ligase, EC 6.2.1.2, 6.2.1.3
   ATP + CoA + Myristic acid → H+ + AMP + PPi + Myristoyl-CoA  (cytosol)
   Genes: CP022412_2_1114 or CP022412_2_421 or CP022412_2_980

47. (3R)-3-Hydroxybutanoyl-[acyl-carrier protein]:NADP+ oxidoreductase, EC 2.3.1.85, 2.3.1.86
   NADP + (R)-3-Hydroxybutanoyl-[acyl-carrier protein] ⇌ H+ + NADPH + Acetoacetyl-ACP  (cytosol)
   Genes: CP022412_2_1114 or CP022412_2_421 or CP022412_2_980

48. Acyl-[acyl-carrier-protein]:malonyl-[acyl-carrier-protein] C-acyltransferase (decarboxylating), EC 2.3.1.85, 2.3.1.86
   H+ + Malonyl-acyl-carrierprotein- + Acetyl-ACP → CO2 + Acetoacetyl-ACP + ACP  (cytosol)
   Genes: CP022412_2_1114 or CP022412_2_1161 or CP022412_2_2322 or CP022412_2_421 or CP022412_2_848 or CP022412_2_980

49. 4-methyl-3-oxo-hexanoyl-ACP:NADP+ oxidoreductase, EC 1.1.1.100
   H+ + NADPH + 4-methyl-3-oxo-hexanoyl-ACP ⇌ NADP + 4-methyl-3-hydroxy-hexanoyl-ACP  (cytosol)

50. 6-methyl-3-oxo-octanoyl-ACP:NADP+ oxidoreductase, EC 1.1.1.100
   H+ + NADPH + 6-methyl-3-oxo-octanoyl-ACP ⇌ NADP + 6-methyl-3-hydroxy-octanoyl-ACP  (cytosol)

51. 8-methyl-3-oxo-decanoyl-ACP:NADP+ oxidoreductase, EC 1.1.1.100
   H+ + NADPH + 8-methyl-3-oxo-decanoyl-ACP ⇌ NADP + 8-methyl-3-hydroxy-decanoyl-ACP  (cytosol)

52. 10-methyl-3-oxo-dodecanoyl-ACP:NADP+ oxidoreductase, EC 1.1.1.100
   H+ + NADPH + 10-methyl-3-oxo-dodecanoyl-ACP ⇌ NADP + 10-methyl-3-hydroxy-dodecanoyl-ACP  (cytosol)

53. 12-methyl-3-oxo-tetra-decanoyl-ACP:NADP+ oxidoreductase, EC 1.1.1.100
   H+ + NADPH + 12-methyl-3-oxo-tetra-decanoyl-ACP ⇌ NADP + 12-methyl-3-hydroxy-tetra-decanoyl-ACP  (cytosol)

54. 14-methyl-3-oxo-hexa-decanoyl-ACP:NADP+ oxidoreductase, EC 1.1.1.100
   H+ + NADPH + 14-methyl-3-oxo-hexa-decanoyl-ACP ⇌ NADP + 14-methyl-3-hydroxy-hexa-decanoyl-ACP  (cytosol)

55. 5-methyl-3-oxo-hexanoyl-ACP:NADP+ oxidoreductase, EC 1.1.1.100
   H+ + NADPH + 5-methyl-3-oxo-hexanoyl-ACP ⇌ NADP + 5-methyl-3-hydroxy-hexanoyl-ACP  (cytosol)

56. 7-methyl-3-oxo-octanoyl-ACP:NADP+ oxidoreductase, EC 1.1.1.100
   H+ + NADPH + 7-methyl-3-oxo-octanoyl-ACP ⇌ NADP + 7-methyl-3-hydroxy-octanoyl-ACP  (cytosol)

57. 9-methyl-3-oxo-decanoyl-ACP:NADP+ oxidoreductase, EC 1.1.1.100
   H+ + NADPH + 9-methyl-3-oxo-decanoyl-ACP ⇌ NADP + 9-methyl-3-hydroxy-decanoyl-ACP  (cytosol)

58. 11-methyl-3-oxo-dodecanoyl-ACP:NADP+ oxidoreductase, EC 1.1.1.100
   H+ + NADPH + 11-methyl-3-oxo-dodecanoyl-ACP ⇌ NADP + 11-methyl-3-hydroxy-dodecanoyl-ACP  (cytosol)

59. 13-methyl-3-oxo-tetra-decanoyl-ACP:NADP+ oxidoreductase, EC 1.1.1.100
   H+ + NADPH + 13-methyl-3-oxo-tetra-decanoyl-ACP ⇌ NADP + 13-methyl-3-hydroxy-tetra-decanoyl-ACP  (cytosol)

60. 15-methyl-3-oxo-hexa-decanoyl-ACP:NADP+ oxidoreductase, EC 1.1.1.100
   H+ + NADPH + 15-methyl-3-oxo-hexa-decanoyl-ACP ⇌ NADP + 15-methyl-3-hydroxy-hexa-decanoyl-ACP  (cytosol)

61. 4-methyl-3-oxo-pentanoyl-ACP:NADP+ oxidoreductase, EC 1.1.1.100
   H+ + NADPH + 4-methyl-3-oxo-pentanoyl-ACP ⇌ NADP + 4-methyl-3-hydroxy-pentanoyl-ACP  (cytosol)

62. 6-methyl-3-oxo-heptanoyl-ACP:NADP+ oxidoreductase, EC 1.1.1.100
   H+ + NADPH + 6-methyl-3-oxo-heptanoyl-ACP ⇌ NADP + 6-methyl-3-hydroxy-heptanoyl-ACP  (cytosol)

63. 8-methyl-3-oxo-nonanoyl-ACP:NADP+ oxidoreductase, EC 1.1.1.100
   H+ + NADPH + 8-methyl-3-oxo-nonanoyl-ACP ⇌ NADP + 8-methyl-3-hydroxy-nonanoyl-ACP  (cytosol)

64. 10-methyl-3-oxo-undecanoyl-ACP:NADP+ oxidoreductase, EC 1.1.1.100
   H+ + NADPH + 10-methyl-3-oxo-undecanoyl-ACP ⇌ NADP + 10-methyl-3-hydroxy-undecanoyl-ACP  (cytosol)

65. 12-methyl-3-oxo-tridecanoyl-ACP:NADP+ oxidoreductase, EC 1.1.1.100
   H+ + NADPH + 12-methyl-3-oxo-tridecanoyl-ACP ⇌ NADP + 12-methyl-3-hydroxy-tridecanoyl-ACP  (cytosol)

66. 14-methyl-3-oxo-pentadecanoyl-ACP:NADP+ oxidoreductase, EC 1.1.1.100
   H+ + NADPH + 14-methyl-3-oxo-pentadecanoyl-ACP ⇌ NADP + 14-methyl-3-hydroxy-pentadecanoyl-ACP  (cytosol)

67. 3-Hydroxyoctodecanoyl-ACP:NADP+ oxidoreductase, EC 1.1.1.100
   H+ + NADPH + 3-Oxooctodecanoyl-ACP ⇌ NADP + 3-Hydroxyoctodecanoyl-ACP  (cytosol)

68. acyl-[acyl-carrier-protein]:NAD+ oxidoreductase, EC 1.3.1.9
   H+ + NADH + trans-2,3-Dehydroacyl-[acyl-carrier protein] → NAD + Acyl-[acyl-carrier protein]  (cytosol)
   Genes: CP022412_2_3154

69. (3R)-3-Hydroxypalmitoyl-[acyl-carrier protein] hydro-lyase, EC 4.2.1.59
   R-3-hydroxypalmitoyl-acyl-carrierprotein- ⇌ H2O + 2-Hexadecenoyl-[acyl-carrier protein]  (cytosol)
   Genes: CP022412_2_1436

70. rxn07579, EC 1.3.1.9
   H+ + NADH + (2E)-Octadecenoyl-[acp] → NAD + Stearoyl-[acyl-carrier protein]  (cytosol)
   Genes: CP022412_2_3154

71. RXN-9548, EC 3.1.2.14
   H2O + Stearoyl-[acyl-carrier protein] → H+ + ACP + ocdca  (cytosol)

72. acyl-coenzyme A ligase, EC 6.2.1.2, 6.2.1.3
   ATP + CoA + ocdca → H+ + AMP + PPi + strcoa  (cytosol)
   Genes: CP022412_2_1114 or CP022412_2_421 or CP022412_2_980

73. 3-oxoacyl-[acyl-carrier-protein] synthase (n-C12:1), EC 2.3.1.179, 2.3.1.41
   H+ + Malonyl-acyl-carrierprotein- + cis-dec-3-enoyl-[acyl-carrier protein] → CO2 + ACP + 3-oxo-cis-dodec-5-enoyl-[acyl-carrier protein]  (cytosol)
   Genes: CP022412_2_848

74. 3-oxoacyl-[acyl-carrier-protein] reductase (n-C12:1), EC 1.1.1.100
   H+ + NADPH + 3-oxo-cis-dodec-5-enoyl-[acyl-carrier protein] ⇌ NADP + (R)-3-hydroxy-cis-dodec-5-enoyl-[acyl-carrier protein]  (cytosol)

75. 3-hydroxyacyl-[acyl-carrier-protein] dehydratase (n-C12:1), EC 4.2.1.59
   (R)-3-hydroxy-cis-dodec-5-enoyl-[acyl-carrier protein] → H2O + trans-3-cis-5-dodecenoyl-[acyl-carrier protein]  (cytosol)
   Genes: CP022412_2_1436

76. enoyl-[acyl-carrier-protein] reductase (NADH) (n-C12:1), EC 1.3.1.9
   H+ + NADH + trans-3-cis-5-dodecenoyl-[acyl-carrier protein] ⇌ NAD + cis-dodec-5-enoyl-[acyl-carrier protein]  (cytosol)
   Genes: CP022412_2_3154

77. 3-oxoacyl-[acyl-carrier-protein] synthase (n-C14:1), EC 2.3.1.179, 2.3.1.41
   H+ + Malonyl-acyl-carrierprotein- + cis-dodec-5-enoyl-[acyl-carrier protein] → CO2 + ACP + 3-oxo-cis-myristol-7-eoyl-[acyl-carrier protein]  (cytosol)
   Genes: CP022412_2_848

78. 3-oxoacyl-[acyl-carrier-protein] reductase (n-C14:1), EC 1.1.1.100
   H+ + NADPH + 3-oxo-cis-myristol-7-eoyl-[acyl-carrier protein] ⇌ NADP + (R)-3-hydroxy-cis-myristol-7-eoyl-[acyl-carrier protein]  (cytosol)

79. 3-hydroxyacyl-[acyl-carrier-protein] dehydratase (n-C14:1), EC 4.2.1.59
   (R)-3-hydroxy-cis-myristol-7-eoyl-[acyl-carrier protein] → H2O + trans-3-cis-7-myristoleoyl-[acyl-carrier protein]  (cytosol)
   Genes: CP022412_2_1436

80. enoyl-[acyl-carrier-protein] reductase (NADH) (n-C14:1), EC 1.3.1.9
   H+ + NADH + trans-3-cis-7-myristoleoyl-[acyl-carrier protein] ⇌ NAD + Tetradecenoyl-ACP  (cytosol)
   Genes: CP022412_2_3154

81. 3-oxoacyl-[acyl-carrier-protein] synthase (n-C16:1), EC 2.3.1.179, 2.3.1.41
   H+ + Malonyl-acyl-carrierprotein- + Tetradecenoyl-ACP → CO2 + ACP + 3-oxo-cis-palm-9-eoyl-[acyl-carrier protein]  (cytosol)
   Genes: CP022412_2_848

82. 3-oxoacyl-[acyl-carrier-protein] reductase (n-C16:1), EC 1.1.1.100
   H+ + NADPH + 3-oxo-cis-palm-9-eoyl-[acyl-carrier protein] ⇌ NADP + (R)-3-hydroxy-cis-palm-9-eoyl-[acyl-carrier protein]  (cytosol)

83. 3-hydroxyacyl-[acyl-carrier-protein] dehydratase (n-C16:1), EC 4.2.1.59
   (R)-3-hydroxy-cis-palm-9-eoyl-[acyl-carrier protein] → H2O + trans-3-cis-9-palmitoleoyl-[acyl-carrier protein]  (cytosol)
   Genes: CP022412_2_1436

84. enoyl-[acyl-carrier-protein] reductase (NADH) (n-C16:1), EC 1.3.1.9
   H+ + NADH + trans-3-cis-9-palmitoleoyl-[acyl-carrier protein] ⇌ NAD + Hexadecenoyl-ACP  (cytosol)
   Genes: CP022412_2_3154

85. 3-oxoacyl-[acyl-carrier-protein] synthase (n-C18:1), EC 2.3.1.179, 2.3.1.41
   H+ + Malonyl-acyl-carrierprotein- + Hexadecenoyl-ACP → CO2 + ACP + 3-oxo-cis-vacc-11-enoyl-[acyl-carrier protein]  (cytosol)
   Genes: CP022412_2_848

86. 3-oxoacyl-[acyl-carrier-protein] reductase (n-C18:1), EC 1.1.1.100
   H+ + NADPH + 3-oxo-cis-vacc-11-enoyl-[acyl-carrier protein] ⇌ NADP + (R)-3-hydroxy-cis-vacc-11-enoyl-[acyl-carrier protein]  (cytosol)

87. 3-hydroxyacyl-[acyl-carrier-protein] dehydratase (n-C18:1), EC 4.2.1.59
   (R)-3-hydroxy-cis-vacc-11-enoyl-[acyl-carrier protein] → H2O + trans-3-cis-11-vacceoyl-[acyl-carrier protein]  (cytosol)
   Genes: CP022412_2_1436

88. enoyl-[acyl-carrier-protein] reductase (NADH) (n-C18:1), EC 1.3.1.9
   H+ + NADH + trans-3-cis-11-vacceoyl-[acyl-carrier protein] ⇌ NAD + Octadecenoyl-ACP  (cytosol)
   Genes: CP022412_2_3154

89. fatty-acid-CoA ligase (decanoate transport via vectoral Co-A coupling), EC 6.2.1.2, 6.2.1.3
   ATP [cytosol] + CoA [cytosol] + H+ [extracellular space] + Decanoate [extracellular space] → 2 H+ [cytosol] + AMP [cytosol] + PPi [cytosol] + Decanoyl-CoA [cytosol]
   Genes: CP022412_2_1114 or CP022412_2_421 or CP022412_2_980

90. fatty-acid-CoA ligase (dodecanoate transport via vectoral Co-A coupling), EC 6.2.1.2, 6.2.1.3
   ATP [cytosol] + CoA [cytosol] + H+ [extracellular space] + ddca [extracellular space] → 2 H+ [cytosol] + AMP [cytosol] + PPi [cytosol] + Lauroyl-CoA [cytosol]
   Genes: CP022412_2_1114 or CP022412_2_421 or CP022412_2_980

91. fatty-acid-CoA ligase (tetradecanoate transport via vectoral Co-A coupling), EC 6.2.1.2, 6.2.1.3
   ATP [cytosol] + CoA [cytosol] + H+ [extracellular space] + Myristic acid [extracellular space] → 2 H+ [cytosol] + AMP [cytosol] + PPi [cytosol] + Myristoyl-CoA [cytosol]
   Genes: CP022412_2_1114 or CP022412_2_421 or CP022412_2_980

92. fatty-acid-CoA ligase (tetradecenoate transport via vectoral Co-A coupling), EC 6.2.1.2, 6.2.1.3
   ATP [cytosol] + CoA [cytosol] + H+ [extracellular space] + tetradecenoate [extracellular space] → H+ [cytosol] + AMP [cytosol] + PPi [cytosol] + Tetradecenoyl-CoA [cytosol]
   Genes: CP022412_2_1114 or CP022412_2_421 or CP022412_2_980

93. fatty-acid-CoA ligase (hexadecanoate transport via vectoral Co-A coupling), EC 6.2.1.2, 6.2.1.3
   ATP [cytosol] + CoA [cytosol] + H+ [extracellular space] + Palmitate [extracellular space] → 2 H+ [cytosol] + AMP [cytosol] + PPi [cytosol] + Palmitoyl-CoA [cytosol]
   Genes: CP022412_2_1114 or CP022412_2_421 or CP022412_2_980

94. fatty-acid-CoA ligase (hexadecenoate transport via vectoral Co-A coupling), EC 6.2.1.2, 6.2.1.3
   ATP [cytosol] + CoA [cytosol] + H+ [extracellular space] + hexadecenoate [extracellular space] → H+ [cytosol] + AMP [cytosol] + PPi [cytosol] + Hexadecenoyl-CoA [cytosol]
   Genes: CP022412_2_1114 or CP022412_2_421 or CP022412_2_980

95. fatty-acid-CoA ligase (octadecanoate transport via vectoral Co-A coupling), EC 6.2.1.2, 6.2.1.3
   ATP [cytosol] + CoA [cytosol] + H+ [extracellular space] + ocdca [extracellular space] → 2 H+ [cytosol] + AMP [cytosol] + PPi [cytosol] + strcoa [cytosol]
   Genes: CP022412_2_1114 or CP022412_2_421 or CP022412_2_980

96. fatty-acid-CoA ligase (octadecenoate transport via vectoral Co-A coupling), EC 6.2.1.2, 6.2.1.3
   ATP [cytosol] + CoA [cytosol] + H+ [extracellular space] + octadecenoate [extracellular space] → H+ [cytosol] + AMP [cytosol] + PPi [cytosol] + Octadecenoyl-CoA [cytosol]
   Genes: CP022412_2_1114 or CP022412_2_421 or CP022412_2_980

97. fatty-acid-CoA ligase (hexanoate transport via vectoral Co-A coupling), EC 6.2.1.2, 6.2.1.3
   ATP [cytosol] + CoA [cytosol] + H+ [extracellular space] + Hexanoate [extracellular space] → 2 H+ [cytosol] + AMP [cytosol] + PPi [cytosol] + Hexanoyl-CoA [cytosol]
   Genes: CP022412_2_1114 or CP022412_2_421 or CP022412_2_980

98. fatty-acid-CoA ligase (octanoate transport via vectoral Co-A coupling), EC 6.2.1.2, 6.2.1.3
   ATP [cytosol] + CoA [cytosol] + H+ [extracellular space] + octanoate [extracellular space] → 2 H+ [cytosol] + AMP [cytosol] + PPi [cytosol] + Octanoyl-CoA [cytosol]
   Genes: CP022412_2_1114 or CP022412_2_421 or CP022412_2_980

99. fatty-acid--CoA ligase (octadecynoate), EC 6.2.1.2, 6.2.1.3
   ATP + CoA + octadecynoate → AMP + PPi + Octadecynoyl-CoA  (cytosol)
   Genes: CP022412_2_1114 or CP022412_2_421 or CP022412_2_980

100. fatty-acyl-ACP hydrolase, EC 3.1.2.14
   H2O + Octadecanoyl-ACP → H+ + ACP + ocdca  (cytosol)

101. fatty-acid--CoA ligase (Iso-C16:1), EC 6.2.1.2, 6.2.1.3
   ATP + CoA + Fatty acid (Iso-C16:1) ⇌ H+ + AMP + PPi + Iso-C16:1 CoA  (cytosol)
   Genes: CP022412_2_1114 or CP022412_2_421 or CP022412_2_980

102. fatty-acid--CoA ligase (anteiso-C17:1), EC 6.2.1.2, 6.2.1.3
   ATP + CoA + Fatty acid (Anteiso-C17:1) ⇌ H+ + AMP + PPi + Anteiso-C17:1 CoA  (cytosol)
   Genes: CP022412_2_1114 or CP022412_2_421 or CP022412_2_980

103. fatty-acid--CoA ligase (Iso-C17:1), EC 6.2.1.2, 6.2.1.3
   ATP + CoA + Fatty acid (Iso-C17:1) ⇌ H+ + AMP + PPi + Iso-C17:1 CoA  (cytosol)
   Genes: CP022412_2_1114 or CP022412_2_421 or CP022412_2_980

104. fatty-acid--CoA ligase (Iso-C14:0), EC 6.2.1.2, 6.2.1.3
   ATP + CoA + fa1 → AMP + PPi + Iso-C14:0 CoA  (cytosol)
   Genes: CP022412_2_1114 or CP022412_2_421 or CP022412_2_980

105. fatty-acid--CoA ligase (anteiso-C15:0), EC 6.2.1.2, 6.2.1.3
   ATP + CoA + fa4 → AMP + PPi + Anteiso-C15:0 CoA  (cytosol)
   Genes: CP022412_2_1114 or CP022412_2_421 or CP022412_2_980

106. fatty-acid--CoA ligase (Iso-C15:0), EC 6.2.1.2, 6.2.1.3
   ATP + CoA + fa3 → AMP + PPi + Iso-C15:0 CoA  (cytosol)
   Genes: CP022412_2_1114 or CP022412_2_421 or CP022412_2_980

107. fatty-acid--CoA ligase (Iso-C16:0), EC 6.2.1.2, 6.2.1.3
   ATP + CoA + fa6 → AMP + PPi + Iso-C16:0 CoA  (cytosol)
   Genes: CP022412_2_1114 or CP022412_2_421 or CP022412_2_980

108. fatty-acid--CoA ligase (Iso-C17:0), EC 6.2.1.2, 6.2.1.3
   ATP + CoA + fa11 → AMP + PPi + Iso-C17:0 CoA  (cytosol)
   Genes: CP022412_2_1114 or CP022412_2_421 or CP022412_2_980

109. acyl coa transferase (c18:1(c9)), EC 6.2.1.2, 6.2.1.3
   ATP + CoA + Oleate → H+ + AMP + PPi + cis-octadec-9-enoyl-coa  (cytosol)
   Genes: CP022412_2_1114 or CP022412_2_421 or CP022412_2_980

110. b-ketoacyl synthetase (Iso-C14:0), EC 2.3.1.179, 2.3.1.41
   12 H+ + 8 NADPH + 4 Malonyl-acyl-carrierprotein- + Iso-C6:0 ACP → 4 CO2 + 4 H2O + 8 NADP + 4 ACP + Iso-C14:0 ACP  (cytosol)
   Genes: CP022412_2_848

111. b-ketoacyl synthetase (Iso-C15:0), EC 2.3.1.179, 2.3.1.41
   12 H+ + 8 NADPH + 4 Malonyl-acyl-carrierprotein- + Iso-C7:0 ACP → 4 CO2 + 4 H2O + 8 NADP + 4 ACP + iso-C15:0 ACP  (cytosol)
   Genes: CP022412_2_848

112. b-ketoacyl synthetase (C15:0), EC 2.3.1.179, 2.3.1.41
   15 H+ + 10 NADPH + 5 Malonyl-acyl-carrierprotein- + Fatty Acid (n-C5:0 ACP) → 5 CO2 + 5 H2O + 10 NADP + 5 ACP + pentadecanoyl-ACP (n-C15:0ACP)  (cytosol)
   Genes: CP022412_2_848

113. b-ketoacyl synthetase (Iso-C16:0), EC 2.3.1.179, 2.3.1.41
   15 H+ + 10 NADPH + 5 Malonyl-acyl-carrierprotein- + Iso-C6:0 ACP → 5 CO2 + 5 H2O + 10 NADP + 5 ACP + Iso-C16:0 ACP  (cytosol)
   Genes: CP022412_2_848

114. b-ketoacyl synthetase (C17:0), EC 2.3.1.179, 2.3.1.41
   18 H+ + 12 NADPH + 6 Malonyl-acyl-carrierprotein- + Fatty Acid (n-C5:0 ACP) → 6 CO2 + 6 H2O + 12 NADP + 6 ACP + heptadecanoyl-ACP (n-C17:0ACP)  (cytosol)
   Genes: CP022412_2_848